One subsystem of Path2Models BMID000000141206, a genome-scale metabolic model of Bacillus subtilis subsp. spizizenii (strain ATCC 23059 / NRRL B-14472 / W23): 10 reactions and 10 genes.
The model assigns no subsystems; reactions are grouped by the KEGG pathway of their KEGG reaction, so a group may be only a fragment of its pathway. Arrows are two-way because the pipeline did not curate directions.

1. (S)-3-Hydroxybutanoyl-CoA hydro-lyase, EC 4.2.1.-, 4.2.1.116, 4.2.1.17, 4.2.1.55
   H2O + crotonoyl-CoA(4-) <-> (S)-3-hydroxybutanoyl-CoA(4-)  (intracellular)
   Genes: BSUW23_13845
   KEGG R03026

2. 2,3-dihydroxybenzoate carboxy-lyase, EC 4.1.1.46
   H(+) + 2,3-dihydroxybenzoate <-> CO(2) + catechol  (intracellular)
   Genes: BSUW23_03505
   KEGG R00821

3. nitrobenzene 1,2-dioxygenase, EC 1.14.-.-
   H(+) + dioxygen + nitrobenzene <-> nitrite + catechol  (intracellular)
   Genes: BSUW23_06210
   KEGG R07706

4. aniline dioxygenase, EC 1.14.-.-
   dioxygen + aniline <-> NH4(+) + catechol  (intracellular)
   Genes: BSUW23_06210
   KEGG R07700

5. R05265, EC 1.14.-.-
   3 H(+) + 2-hydroxy-4-nitrophenolate + dioxygen <-> nitrite + H2O + benzene-1,2,4-triol  (intracellular)
   Genes: BSUW23_06210
   KEGG R05265

6. 4-Nitrophenyl phosphate phosphohydrolase, EC 3.1.3.1, 3.1.3.2, 3.1.3.41
   H2O + 4-nitrophenyl phosphate <-> H(+) + 4-nitrophenolate + phosphate  (intracellular)
   Genes: BSUW23_01345 or BSUW23_02945 or BSUW23_04750
   KEGG R03024

7. Parathion,reduced-flavoprotein:oxygen oxidoreductase, EC 1.14.14.1
   H2O + an oxidized flavoprotein + paraoxon + sulfur <-> a reduced flavoprotein + parathion + dioxygen  (intracellular)
   Genes: BSUW23_03690 or BSUW23_13125
   KEGG R05259

8. R07697, EC 1.14.-.-
   boric acid + phenol <-> phenylboronic acid + dioxygen  (intracellular)
   Genes: BSUW23_06210
   KEGG R07697

9. Benzoyl phosphate phosphohydrolase, EC 3.6.1.7
   H2O + Benzoyl phosphate <-> 2 H(+) + benzoate + phosphate  (intracellular)
   Genes: BSUW23_03880
   KEGG R01421

10. 3-hydroxy-5-oxohexanoyl-CoA:acetate CoA-transferase, EC 2.8.3.-, 2.8.3.8
   acetate + 3-hydroxy-5- oxohexanoyl-CoA <-> acetyl-CoA(4-) + 3-hydroxy-5-oxohexanoate  (intracellular)
   Genes: BSUW23_10555
   KEGG R07832

Subsystem: Aminobenzoate degradation